AGORA2 Escherichia coli KTE15: Phenylalanine metabolism
Organism: Escherichia coli KTE15
17 reactions and 27 genes.

1. 3-deoxy-D-arabino-heptulosonate 7-phosphate synthetase (DDPA), EC 4.1.2.15
   D-Erythrose 4-phosphate + H2O + Phosphoenolpyruvate → 2-Dehydro-3-deoxy-D-arabino-heptonate 7-phosphate + phosphate  (cytosol)
   Genes: unknown gene and (WCU_RS12120 or WCU_RS07950 or WCU_RS20015 or WCU_RS21515 or WCU_RS16700) and unknown gene

2. 3-dehydroquinate synthase (DHQS), EC 4.2.3.4
   2-Dehydro-3-deoxy-D-arabino-heptonate 7-phosphate → 3-Dehydroquinate + phosphate  (cytosol)
   Genes: WP_000439850.1 or WCU_RS07280

3. 3-dehydroquinate dehydratase, irreversible (DHQTi), EC 4.2.1.10
   3-Dehydroquinate → 3-Dehydroshikimate + H2O  (cytosol)
   Genes: WCU_RS16760

4. shikimate dehydrogenase (SHK3Dr), EC 1.1.1.25
   3-Dehydroshikimate + H+ + NADPH ⇌ NADP+ + Shikimate  (cytosol)
   Genes: WCU_RS07795 or WP_000038463.1 or WP_000451230.1

5. shikimate kinase (SHKK), EC 2.7.1.71
   ATP + Shikimate → ADP + H+ + Shikimate 5-phosphate  (cytosol)
   Genes: 1169334.3.3563_1.peg

6. 3-phosphoshikimate 1-carboxyvinyltransferase (PSCVT), EC 2.5.1.19
   Phosphoenolpyruvate + Shikimate 5-phosphate ⇌ 5-O-(1-Carboxyvinyl)-3-phosphoshikimate + phosphate  (cytosol)
   Genes: 1169334.3.700_6.peg

7. chorismate synthase (CHORS), EC 4.2.3.5
   5-O-(1-Carboxyvinyl)-3-phosphoshikimate → chorismate + phosphate  (cytosol)
   Genes: 1169334.3.2298.peg

8. chorismate mutase (CHORM), EC 5.4.99.5
   chorismate → Prephenate  (cytosol)
   Genes: 1169334.3.239_10.peg or 1169334.3.2535_10_13.peg or 1169334.3.2536_10_23.peg

9. L-arogenate aminotransferase (LAGAT)
   L-Arogenate + 2-Oxoglutarate ⇌ L-glutamate + Prephenate  (cytosol)
   Genes: WCU_RS09535 or WP_001297164.1

10. Phenylalanine Transaminase (PHETA1), EC 2.6.1.1, 2.6.1.42, 2.6.1.5, 2.6.1.57, 2.6.1.58, 2.6.1.9
   2-Oxoglutarate + L-phenylalanine ⇌ L-glutamate + keto-phenylpyruvate  (cytosol)
   Genes: 1169334.3.1983_20.peg or 1169334.3.4279_16.peg or 1169334.3.4840_21.peg or 1169334.3.720_21.peg or 1169334.3.819_21.peg

11. Phenylpyruvate:Oxygen Oxidoreductase (Hydroxylating, Decarboxylating) (PPOR), EC 1.13.11.27
   O2 + keto-phenylpyruvate → 2-Hydroxyphenylacetate + CO2  (cytosol)
   Genes: WCU_RS02405 or WCU_RS02405

12. L-arogenate:2-oxoglutarate aminotransferase (LARGNAT), EC 2.6.1.57
   L-Arogenate + Oxaloacetate ⇌ L-aspartate + Prephenate  (cytosol)
   Genes: 1169334.3.1983_20.peg or 1169334.3.4279_16.peg or 1169334.3.4840_21.peg or 1169334.3.720_21.peg or 1169334.3.819_21.peg

13. prephenate dehydratase (PPNDH), EC 4.2.1.51
   H+ + Prephenate → CO2 + H2O + keto-phenylpyruvate  (cytosol)
   Genes: 1169334.3.2535_10_13.peg

14. Phenylacetate Coenzyme A Ligase (PACCOAL), EC 6.2.1.30
   ATP + CoA + phenylacetate → AMP + phenylacetyl-CoA(4-) + Diphosphate  (cytosol)

15. predicted multicomponent oxygenase/reductase subunit for phenylacetic acid degradation (PHACOAO), EC 1.14.13.149
   H2O + O2 + phenylacetyl-CoA(4-) → cis-dihydrodiol derivative of phenylacetyl-CoA  (cytosol)

16. Beta-ketoadipyl-CoA thiolase (KACOAT2), EC 2.3.1.16
   CoA + cis-dihydrodiol derivative of phenylacetyl-CoA + H2O → Acetyl-CoA + 3-hydroxyadipyl-CoA  (cytosol)

17. L-Phenylalanine Carboxy-Lyase (PHYCBOXL), EC 4.1.1.28, 4.1.1.53
   H+ + L-phenylalanine → CO2 + 2-phenylethanamine  (cytosol)
   Genes: WCU_RS04325 or WP_001005579.1